Path2Models BMID000000140941: Reactions with no subsystem (part 5 of 5)
Organism: Clostridium tetani (strain Massachusetts / E88)
603 reactions and 396 genes.

- polypeptide ⇌ 2 polypeptide in the intracellular. MNXR19827_i (EC 3.4.11.-, 3.4.11.2, 3.4.21.-), encoded by MetaCyc_GJAM_776_MONOMER.